Arachidonic acid metabolism in Homo sapiens
Subsystem of mitomodels (opencobra/cobratoolbox), a genome-scale metabolic model of Homo sapiens. It holds 7 reactions and 13 genes.

1. Glutathione Peroxidase (RE3520M), EC 1.11.1.9
   12-Hydroperoxyeicosa-5,8,10,14-tetraenoate <=> (5Z,9E,14Z)-(8Xi,11R,12S)-11,12-Epoxy-8-Hydroxyicosa-5,9,14-Trienoate  (mitochondrion)
   Genes: (GPX1) or (GPX4)
   Evidence: PMID 10224163, 2377602, 3942774, 9837935

2. Glutathione Transferase (RE3521M), EC 2.5.1.18
   Reduced Glutathione + (5Z,9E,14Z)-(8Xi,11R,12S)-11,12-Epoxy-8-Hydroxyicosa-5,9,14-Trienoate <=> Hepoxilin A3-C  (mitochondrion)
   Genes: (GSTZ1) or (MGST1) or (GSTK1)
   Evidence: PMID 9755286

3. Glutathione Peroxidase (HMR_0963), EC 1.11.1.9
   2 Reduced Glutathione + 5(S)-Hydroperoxyeicosatetraenoic Acid => H2O + Glutathione Disulfide (Oxidized Glutathione) + 5-Hydroxyeicosatetraenoate  (mitochondrion)
   Genes: GPX7 or PRDX6 or GPX8 or GPX4 or GPX2 or GPX6 or GPX3 or GPX5 or GPX1
   KEGG R07034

4. Carbonyl Reductase (NADPH) (RE3476M), EC 1.1.1.184
   NADP+ + 5-Hydroxyeicosatetraenoate <=> H+ + NADPH + 5-Oxo-(6E,8Z,11Z,14Z)-Eicosatetraenoic Acid  (mitochondrion)
   Genes: DHRS4
   Evidence: PMID 1326548, 7929234

5. Arachidonate 12-Lipoxygenase (RE3526M), EC 1.13.11.31
   Oxygen + 2 5-Oxo-(6E,8Z,11Z,14Z)-Eicosatetraenoic Acid => 2 5-Oxo-12(S)-Hydroxy-Eicosa-6E,8Z,10E,14Z-Tetraenoate  (mitochondrion)
   Evidence: PMID 1326548, 7929234

6. Carbonyl Reductase (NADPH) (RE3470M), EC 1.1.1.184
   NADP+ + Leukotriene B4 <=> H+ + NADPH + 5-Oxo-12(S)-Hydroxy-Eicosa-6E,8Z,10E,14Z-Tetraenoate  (mitochondrion)
   Genes: DHRS4
   Evidence: PMID 1326548, 7929234

7. Arachidonate 12-Lipoxygenase (RE3525M), EC 1.13.11.31
   Oxygen + 2 5-Hydroxyeicosatetraenoate => 2 Leukotriene B4  (mitochondrion)
   Evidence: PMID 1326548, 7929234